reduced_model_S40 (LewisLabUCSD/iCHO3K): ARGININE AND PROLINE METABOLISM
Organism: an organism or community that the file does not name
27 reactions and 30 genes.

1. adenosylmethionine decarboxylase (ADMDC), EC 4.1.1.50
   H+ + s-adenosyl-l-methionine → s-adenosylmethioninamine + co2  (cytosol)
   Genes: Amd1 or LOC100769515

2. L-Ornithine Carboxy-Lyase (Putrescine-Forming) (HMR_4422)
   H+ + ornithine → co2 + putrescine  (extracellular space)
   Genes: Odc1

3. 5'-methylthioadenosine phosphorylase (MTAP), EC 2.4.2.28
   phosphate + 5-methylthioadenosine → 5-methylthio-5-deoxy-d-ribose 1-phosphate + adenine  (cytosol)
   Genes: Mtap

4. 5-methylthioribose-1-phosphate isomerase (MTRI), EC 5.3.1.23
   5-methylthio-5-deoxy-d-ribose 1-phosphate ⇌ 5-methylthio-5-deoxy-d-ribulose 1-phosphate  (cytosol)
   Genes: Mri1

5. 5-Methylthio-5-deoxy-D-ribulose 1-phosphate dehydratase (MDRPD), EC 4.2.1.109
   5-methylthio-5-deoxy-d-ribulose 1-phosphate → h2o + 2,3-diketo-5-methylthio-1-phosphopentane  (cytosol)
   Genes: Apip

6. Enolase-phosphatase E1 (ENOPH), EC 3.1.3.77
   h2o + 2,3-diketo-5-methylthio-1-phosphopentane → H+ + 1,2-dihydroxy-5-(methylthio)pent-1-en-3-one + phosphate  (cytosol)
   Genes: Enoph1

7. 1;2-dihydroxy-3-keto-5-methylthiopentene dioxygenase (ARD), EC 1.13.11.54
   o2 + 1,2-dihydroxy-5-(methylthio)pent-1-en-3-one → H+ + 2-keto-4-methylthiobutyrate + formate  (cytosol)
   Genes: Adi1 or LOC100754671

8. 2-keto-4-methylthiobutyrate transamination (UNK2)
   2 H+ + l-glutamine + 2-keto-4-methylthiobutyrate → l-glutamate(1-) + l-methionine  (cytosol)

9. Nitric Oxide Synthase (NO forming) (NOS2), EC 1.14.13.39
   2 o2 + NADPH + 2 n-(omega)-hydroxyarginine → 2 l-citrulline + H+ + 2 h2o + NADP+ + 2 nitric oxide  (cytosol)
   Genes: Nos1 or Nos2 or Nos3

10. Putrescine:oxygen oxidoreductase (deaminating) (PTRCOX1), EC 1.4.3.10, 1.4.3.22, 1.4.3.6
   h2o + o2 + putrescine → ammonium + hydrogen peroxide + 4-aminobutanal  (cytosol)
   Genes: LOC100771382 or Aoc3 or Aoc2 or LOC100763954

11. Spermine oxidase (SMOX)
   h2o + o2 + spermine c10h30n4 → hydrogen peroxide + spermidine + beta-aminopropion aldehyde  (cytosol)
   Genes: Smox

12. Spermidine acetyltransferase (RE1234C)
   acetyl-coa + spermidine → H+ + CoA + n1-acetylspermidine  (cytosol)
   Genes: Sat2 or Sat1

13. 2-dehydro-3-deoxy-phosphogluconate aldolase, mitochondrial (DDPGAm), EC 4.1.3.16, 4.1.3.42
   4 hydroxy 2 oxoglutarate c5h4o6 ⇌ glyoxylate + pyruvate  (mitochondrion)
   Genes: Hoga1

14. L-erythro-4-Hydroxyglutamate:2-oxoglutarate aminotransferase 2, mitochondrial (EHGLAT2m)
   oxaloacetate + l erythro 4 hydroxyglutamate c5h8no5 → l-aspartate(1-) + 4 hydroxy 2 oxoglutarate c5h4o6  (mitochondrion)
   Genes: Got2

15. L-erythro-4-Hydroxyglutamate:2-oxoglutarate aminotransferase, mitochondrial (EHGLATm), EC 2.6.1.23
   2-oxoglutarate + l erythro 4 hydroxyglutamate c5h8no5 → l-glutamate(1-) + 4 hydroxy 2 oxoglutarate c5h4o6  (mitochondrion)
   Genes: Got2

16. L-Proline, 2-Oxoglutarate:Oxygen Oxidoreductase (4-Hydroxylating) (HMR_4776)
   o2 + 2-oxoglutarate + l-proline → co2 + trans 4 hydroxy l proline c5h9no3 + succinate  (cytosol)
   Genes: P4ha2 or P4ha1 or P4ha3

17. trans-4-Hydroxy-L-proline:NAD+ 5-oxidoreductase Arginine and proline metabolism EC:1.5.1.2 (r0615)
   NAD+ + trans 4 hydroxy l proline c5h9no3 ⇌ 2 H+ + NADH + l 1 pyrroline 3 hydroxy 5 carboxylate c5h6no3  (cytosol)
   Genes: Pycr2 or Pycr1

18. trans-4-Hydroxy-L-proline:NADP+ 5-oxidoreductase Arginine and proline metabolism EC:1.5.1.2 (r0617)
   NADP+ + trans 4 hydroxy l proline c5h9no3 ⇌ 2 H+ + l 1 pyrroline 3 hydroxy 5 carboxylate c5h6no3 + NADPH  (cytosol)
   Genes: Pycr2 or Pycr1

19. L-Proline, 2-Oxoglutarate:Oxygen Oxidoreductase (4-Hydroxylating) (HMR_4777)
   2-oxoglutarate + o2 + l-proline → co2 + trans 4 hydroxy l proline c5h9no3 + succinate  (mitochondrion)
   Genes: P4ha2 or P4ha1 or P4ha3

20. trans-4-Hydroxy-L-proline:NAD+ 5-oxidoreductase Arginine and proline metabolism EC:1.5.1.2 (HPROxm), EC 1.5.1.12
   NAD+ + trans 4 hydroxy l proline c5h9no3 ⇌ 2 H+ + NADH + l 1 pyrroline 3 hydroxy 5 carboxylate c5h6no3  (mitochondrion)
   Genes: Pycr1 or Pycr2

21. trans-4-Hydroxy-L-proline:NAD+ 5-oxidoreductase Arginine and proline metabolism EC:1.5.1.2 (HPROym), EC 1.5.1.12
   trans 4 hydroxy l proline c5h9no3 + NADP+ ⇌ 2 H+ + l 1 pyrroline 3 hydroxy 5 carboxylate c5h6no3 + NADPH  (mitochondrion)
   Genes: Pycr1 or Pycr2

22. L-1-Pyrroline-3-hydroxy-5-carboxylate:NADP+ oxidoreductase Arginine and proline metabolism EC:1.5.1.12 (r0686), EC 1.2.1.88
   2 h2o + l 1 pyrroline 3 hydroxy 5 carboxylate c5h6no3 + NADP+ ⇌ H+ + l erythro 4 hydroxyglutamate c5h8no5 + NADPH  (mitochondrion)
   Genes: Aldh4a1

23. pyrroline-5-carboxylate reductase (P5CR), EC 1.5.1.2
   2 H+ + 1-pyrroline-5-carboxylate + NADPH → NADP+ + l-proline  (cytosol)
   Genes: Pycr2 or Pycr3

24. Proline dehydrogenase (PROD2), EC 1.5.-.-, 1.5.99.8
   l-proline + FAD → H+ + 1-pyrroline-5-carboxylate + FADH2  (cytosol)
   Genes: Prodh2

25. pyrroline-5-carboxylate reductase (m) (P5CRm), EC 1.5.1.2
   2 H+ + NADPH + 1-pyrroline-5-carboxylate → l-proline + NADP+  (mitochondrion)
   Genes: Pycr1 or Pycr2

26. Proline dehydrogenase (m) (PROD2m), EC 1.5.-.-, 1.5.99.8
   l-proline + FAD → H+ + 1-pyrroline-5-carboxylate + FADH2  (mitochondrion)
   Genes: Prodh or Prodh2

27. pyrroline-5-carboxylate reductase (m) (P5CRxm), EC 1.5.1.2, 1.5.99.8
   2 H+ + NADH + 1-pyrroline-5-carboxylate → NAD+ + l-proline  (mitochondrion)
   Genes: Pycr1 or Pycr2

Genes: Amd1, LOC100769515, Adi1, LOC100754671, Hoga1, Got2, Enoph1, Odc1, P4ha2, P4ha1, P4ha3, Pycr1, Pycr2, Apip, Mtap, Mri1, Nos1, Nos2, Nos3, Pycr3, Prodh2, Prodh, LOC100771382, Aoc3, Aoc2, LOC100763954, Aldh4a1, Sat2, Sat1, Smox